Path2Models BMID000000140668: Arginine and proline metabolism
Organism: Arthrobacter aurescens (strain TC1)
57 reactions and 118 genes.
The model assigns no subsystems; reactions are grouped by the KEGG pathway of their KEGG reaction, so a group may be only a fragment of its pathway. Arrows are two-way because the pipeline did not curate directions.

1. 2-(Nomega-L-arginino)succinate arginine-lyase (fumarate-forming), EC 4.3.2.1
   L-argininium(1+) + fumarate(2-) <-> (N(omega)-L-arginino)succinate(1-)  (intracellular)
   Genes: AAur_1638 or MetaCyc_GI59_1638_MONOMER

2. L-Citrulline:L-aspartate ligase (AMP-forming), EC 6.3.4.5
   H(+) + diphosphate(3-) + AMP + (N(omega)-L-arginino)succinate(1-) <-> L-citrulline zwitterion + ATP + L-aspartate(1-)  (intracellular)
   Genes: AAur_1637 or MetaCyc_GI59_1637_MONOMER

3. Carbamoyl-phosphate:L-ornithine carbamoyltransferase, EC 2.1.3.3
   H(+) + L-citrulline zwitterion + phosphate <-> L-ornithinium(1+) + carbamoyl phosphate(2-)  (intracellular)
   Genes: AAur_1635 or MetaCyc_GI59_1635_MONOMER

4. N2-Acetyl-L-ornithine:L-glutamate N-acetyltransferase, EC 2.3.1.35
   L-ornithinium(1+) + N-acetyl-L-glutamate(2-) <-> N(2)-acetyl-L-ornithine zwitterion + L-glutamate  (intracellular)
   Genes: AAur_1632 or MetaCyc_GI59_170_MONOMER

5. N2-Acetyl-L-ornithine:2-oxoglutarate aminotransferase, EC 2.6.1.11
   2-oxoglutarate + N(2)-acetyl-L-ornithine zwitterion <-> 2-acetamido-5-oxopentanoate + L-glutamate  (intracellular)
   Genes: AAur_1634 or MetaCyc_GI59_1634_MONOMER

6. N-acetyl-L-glutamate-5-semialdehyde:NADP+ 5-oxidoreductase (phosphrylating), EC 1.2.1.38
   H(+) + N-acetyl-L-gamma-glutamyl phosphate(3-) + NADPH <-> 2-acetamido-5-oxopentanoate + NADP(+) + phosphate  (intracellular)
   Genes: AAur_1631 or MetaCyc_GI59_1631_MONOMER

7. L-Glutamate:NADP+ oxidoreductase (deaminating), EC 1.4.1.13, 1.4.1.2, 1.4.1.3, 1.4.1.4
   H2O + NADP(+) + L-glutamate <-> H(+) + NH4(+) + 2-oxoglutarate + NADPH  (intracellular)
   Genes: AAur_3325 or AAur_1564 or AAur_1842 or AAur_1843 or MetaCyc_GI59_1842_MONOMER or MetaCyc_GI59_1843_MONOMER or MetaCyc_GI59_3324_MONOMER

8. L-erythro-4-hydroxyglutamate:2-oxoglutarate aminotransferase, EC 2.6.1.1, 2.6.1.23
   2-oxoglutarate + 4-hydroxy-L-glutamate(1-) <-> L-glutamate + D-4-hydroxy-2-oxoglutarate  (intracellular)
   Genes: AAur_1564

9. D-4-Hydroxy-2-oxoglutarate glyoxylate-lyase, EC 4.1.1.3, 4.1.2.14, 4.1.3.16
   pyruvate + glyoxylate <-> D-4-hydroxy-2-oxoglutarate  (intracellular)
   Genes: AAur_4060

10. D-Aspartate:2-oxoglutarate aminotransferase, EC 2.6.1.21
   4-hydroxy-L-glutamate(1-) + oxaloacetate <-> D-4-hydroxy-2-oxoglutarate + D-aspartate(1-)  (intracellular)
   Genes: AAur_1564

11. L-Glutamate:ammonia ligase (ADP-forming), EC 6.3.1.2
   H(+) + L-glutamine zwitterion + ADP + phosphate <-> NH4(+) + ATP + L-glutamate  (intracellular)
   Genes: AAur_1731 or AAur_1744 or AAur_pTC10069 or AAur_pTC20213 or AAur_0360 or AAur_3079 or MetaCyc_GI59_1731_MONOMER or MetaCyc_GI59_1744_MONOMER

12. L-Glutamine amidohydrolase, EC 1.4.1.13, 1.4.7.1, 3.5.1.2, 3.5.1.38, 4.3.3.6, 6.3.5.4, 6.3.5.5
   H2O + L-glutamine zwitterion <-> NH4(+) + L-glutamate  (intracellular)
   Genes: AAur_0360 or AAur_3079 or AAur_1731 or AAur_1744 or AAur_pTC10069 or AAur_pTC20213 or MetaCyc_GI59_487_MONOMER or MetaCyc_GI59_2306_MONOMER or MetaCyc_GI59_360_MONOMER or MetaCyc_GI59_1842_MONOMER or MetaCyc_GI59_1843_MONOMER or MetaCyc_GI59_2265_MONOMER or MetaCyc_GI59_2266_MONOMER or MetaCyc_GI59_3078_MONOMER

13. (S)-1-pyrroline-5-carboxylate:NAD+ oxidoreductase, EC 1.5.1.-, 1.5.1.12
   2 H2O + (S)-1-pyrroline-5-carboxylate + NAD(+) <-> H(+) + NADH(2-) + L-glutamate  (intracellular)
   Genes: AAur_0671 or MetaCyc_GI59_671_MONOMER

14. (S)-1-pyrroline-5-carboxylate:NADP+ oxidoreductase, EC 1.5.1.12
   2 H2O + (S)-1-pyrroline-5-carboxylate + NADP(+) <-> H(+) + NADPH + L-glutamate  (intracellular)
   Genes: AAur_0671

15. acetyl-CoA:L-glutamate N-acetyltransferase, EC 2.1.4.1, 2.3.1.1
   H(+) + CoA + N-acetyl-L-glutamate(2-) <-> acetyl-CoA(4-) + L-glutamate  (intracellular)
   Genes: AAur_0170 or AAur_1632 or MetaCyc_GI59_170_MONOMER or MetaCyc_GI59_3256_MONOMER or MetaCyc_GI59_1632_MONOMER

16. L-Glutamate 5-semialdehyde:NAD+ oxidoreductase, EC 1.5.1.12
   H2O + L-glutamic 5-semialdehyde zwitterion + NAD(+) <-> 2 H(+) + NADH(2-) + L-glutamate  (intracellular)
   Genes: AAur_0671

17. ATP:L-glutamate 5-phosphotransferase, EC 2.7.2.11
   ATP + L-glutamate <-> L-gamma-glutamyl phosphate(2-) + ADP  (intracellular)
   Genes: AAur_2364 or MetaCyc_GI59_2364_MONOMER

18. L-glutamate-5-semialdehyde:NADP+ 5-oxidoreductase (phosphorylating), EC 1.2.1.41
   H(+) + L-gamma-glutamyl phosphate(2-) + NADPH <-> L-glutamic 5-semialdehyde zwitterion + NADP(+) + phosphate  (intracellular)
   Genes: AAur_2363 or MetaCyc_GI59_2363_MONOMER

19. R03314
   H(+) + H2O + (S)-1-pyrroline-5-carboxylate <-> L-glutamic 5-semialdehyde zwitterion  (intracellular)

20. L-Proline:NADP+ 5-oxidoreductase, EC 1.5.1.2
   2 H(+) + (S)-1-pyrroline-5-carboxylate + NADPH <-> L-proline + NADP(+)  (intracellular)
   Genes: AAur_3330 or AAur_0671 or MetaCyc_GI59_3329_MONOMER

21. trans-4-Hydroxy-L-proline:NADP+ 5-oxidoreductase, EC 1.5.1.12, 1.5.1.2
   H(+) + H(+) + NADPH + 1-pyrroline-3-hydroxy-5-carboxylate <-> NADP(+) + trans-4-hydroxy-L-proline zwitterion  (intracellular)
   Genes: AAur_3330

22. trans-4-Hydroxy-L-proline:NAD+ 5-oxidoreductase, EC 1.5.1.12, 1.5.1.2
   H(+) + H(+) + NADH(2-) + 1-pyrroline-3-hydroxy-5-carboxylate <-> NAD(+) + trans-4-hydroxy-L-proline zwitterion  (intracellular)
   Genes: AAur_3330

23. trans-4-Hydroxy-L-proline:(acceptor) oxidoreductase, EC 1.5.-.-, 1.5.1.12, 1.5.99.8
   H(+) + FADH2 + 1-pyrroline-3-hydroxy-5-carboxylate <-> trans-4-hydroxy-L-proline zwitterion + FAD  (intracellular)
   Genes: AAur_3330

24. L-Proline:NAD+ 5-oxidoreductase, EC 1.5.1.2, 1.5.99.8
   H(+) + H(+) + NADH(2-) + (S)-1-pyrroline-5-carboxylate <-> L-proline + NAD(+)  (intracellular)
   Genes: AAur_3330 or AAur_0671

25. L-1-Pyrroline-3-hydroxy-5-carboxylate:NAD+ oxidoreductase, EC 1.5.1.-, 1.5.1.12
   2 H2O + NAD(+) + 1-pyrroline-3-hydroxy-5-carboxylate <-> H(+) + NADH(2-) + 4-hydroxy-L-glutamate(1-)  (intracellular)
   Genes: AAur_0671

26. L-1-Pyrroline-3-hydroxy-5-carboxylate:NADP+ oxidoreductase, EC 1.5.1.12
   2 H2O + NADP(+) + 1-pyrroline-3-hydroxy-5-carboxylate <-> H(+) + 4-hydroxy-L-glutamate(1-) + NADPH  (intracellular)
   Genes: AAur_0671

27. L-erythro-4-Hydroxyglutamate:NAD+ oxidoreductase, EC 1.5.1.12, 1.5.99.8
   H2O + L-4-hydroxyglutamate semialdehyde + NAD(+) <-> 2 H(+) + NADH(2-) + 4-hydroxy-L-glutamate(1-)  (intracellular)
   Genes: AAur_0671

28. R07417, EC 1.2.1.-
   H(+) + H(+) + NADH(2-) + 4-(L-gamma-glutamylamino)butanoate <-> gamma-glutamyl-gamma-aminobutyraldehyde + H2O + NAD(+)  (intracellular)
   Genes: AAur_0650

29. R07418, EC 1.2.1.-
   2 H(+) + 4-(L-gamma-glutamylamino)butanoate + NADPH <-> gamma-glutamyl-gamma-aminobutyraldehyde + H2O + NADP(+)  (intracellular)
   Genes: AAur_0650

30. 4-Aminobutyraldehyde:NAD+ oxidoreductase, EC 1.2.1.3
   H2O + 4-ammoniobutanal + NADP(+) <-> 2 H(+) + 4-aminobutanoate + NADPH  (intracellular)
   Genes: AAur_0581 or AAur_0746 or AAur_1075 or AAur_1380 or AAur_1925 or AAur_3064 or AAur_3070 or AAur_4011 or AAur_pTC20196 or AAur_pTC20215

31. 4-aminobutanal:NAD+ 1-oxidoreductase, EC 1.2.1.-, 1.2.1.19, 1.2.1.3
   H2O + 4-ammoniobutanal + NAD(+) <-> 2 H(+) + NADH(2-) + 4-aminobutanoate  (intracellular)
   Genes: AAur_0581 or AAur_0746 or AAur_1075 or AAur_1380 or AAur_1925 or AAur_3064 or AAur_3070 or AAur_4011 or AAur_pTC20196 or AAur_pTC20215 or MetaCyc_GI59_809_MONOMER

32. 4-Guanidinobutanoate amidinohydrolase, EC 3.5.3.7
   urea + 4-aminobutanoate <-> 4-guanidinobutanoic acid zwitterion + H2O  (intracellular)
   Genes: MetaCyc_GI59_1058_MONOMER

33. 4-Guanidinobutanamide amidohydrolase, EC 3.5.1.4
   H2O + 4-guanidiniumylbutanamide(1+) <-> 4-guanidinobutanoic acid zwitterion + NH4(+)  (intracellular)
   Genes: AAur_0853 or AAur_3573 or AAur_pTC20148 or MetaCyc_GI59_4463_MONOMER or MetaCyc_GI59_854_MONOMER or MetaCyc_GI59_4653_MONOMER or MetaCyc_GI59_3572_MONOMER

34. Urea amidohydrolase, EC 3.5.1.5
   2 H(+) + urea + H2O <-> CO(2) + 2 NH4(+)  (intracellular)
   Genes: AAur_0214 or AAur_0215 or AAur_0216 or MetaCyc_GI59_214_MONOMER or MetaCyc_GI59_215_MONOMER or MetaCyc_GI59_216_MONOMER

35. ATP:carbamate phosphotransferase, EC 2.7.2.2
   2 H(+) + carbamoyl phosphate(2-) + ADP <-> CO(2) + NH4(+) + ATP  (intracellular)
   Genes: AAur_pTC10213 or MetaCyc_GI59_4421_MONOMER

36. urea-1-carboxylate amidohydrolase, EC 3.5.1.54
   3 H(+) + urea-1-carboxylate + H2O <-> 2 CO(2) + 2 NH4(+)  (intracellular)
   Genes: AAur_0186 or MetaCyc_GI59_365_MONOMER or MetaCyc_GI59_3902_MONOMER or MetaCyc_GI59_3903_MONOMER or MetaCyc_GI59_186_MONOMER

37. Carbon-dioxide:ammonia ligase (ADP-forming,carbamate-phosphorylating), EC 6.3.4.16
   3 H(+) + carbamoyl phosphate(2-) + 2 ADP + phosphate <-> CO(2) + NH4(+) + H2O + 2 ATP  (intracellular)
   Genes: AAur_pTC10213

38. L-arginine carboxy-lyase (agmatine-forming), EC 4.1.1.19
   H(+) + L-argininium(1+) <-> CO(2) + agmatinium(2+)  (intracellular)

39. Agmatine amidinohydrolase, EC 3.5.3.11
   H2O + agmatinium(2+) <-> urea + putrescine  (intracellular)
   Genes: AAur_1058 or AAur_4009 or MetaCyc_GI59_1058_MONOMER or MetaCyc_GI59_4008_MONOMER

40. Putrescine:oxygen oxidoreductase (deaminating), EC 1.4.3.10, 1.4.3.22, 1.4.3.6
   NH4(+) + hydrogen peroxide + 4-ammoniobutanal <-> putrescine + H2O + dioxygen  (intracellular)
   Genes: AAur_0043 or MetaCyc_GI59_43_MONOMER

41. N-Acetylputrescine:oxygen oxidoreductase(deaminating)(flavin-containing), EC 1.4.3.4
   H(+) + NH4(+) + 4-acetamidobutanal + hydrogen peroxide <-> H(+) + N-acetylputrescinium + H2O + dioxygen  (intracellular)
   Genes: MetaCyc_GI59_4587_MONOMER or MetaCyc_GI59_4697_MONOMER or MetaCyc_GI59_579_MONOMER or MetaCyc_GI59_1378_MONOMER

42. L-Arginine:oxygen 2-oxidoreductase (decarboxylating), EC 1.13.12.1
   dioxygen + L-argininium(1+) <-> CO(2) + H2O + 4-guanidiniumylbutanamide(1+)  (intracellular)

43. S-adenosyl-L-methionine carboxy-lyase [(5-deoxy-5-adenosyl)(3-aminopropyl)methylsulfonium-forming], EC 4.1.1.50
   H(+) + S-adenosyl-L-methionine <-> CO(2) + S-adenosylmethioninaminium  (intracellular)

44. S-adenosylmethioninamine:putrescine 3-aminopropyltransferase, EC 2.5.1.16
   H(+) + spermidine(3+) + 5'-S-methyl-5'-thioadenosine <-> putrescine + S-adenosylmethioninaminium  (intracellular)
   Genes: MetaCyc_GI59_381_MONOMER

45. Creatine amidinohydrolase, EC 3.5.3.3
   H2O + creatine zwitterion <-> urea + sarcosine  (intracellular)
   Genes: AAur_3822 or MetaCyc_GI59_3821_MONOMER

46. Urea:carbon-dioxide ligase (ADP-forming), EC 6.3.4.6
   H(+) + urea-1-carboxylate + ADP + phosphate <-> urea + ATP + bicarbonate  (intracellular)
   Genes: AAur_0187

47. L-Arginine amidinohydrolase, EC 3.5.3.1
   H2O + L-argininium(1+) <-> L-ornithinium(1+) + urea  (intracellular)
   Genes: MetaCyc_GI59_3784_MONOMER

48. N2-Acetyl-L-ornithine amidohydrolase, EC 3.5.1.14, 3.5.1.16
   H2O + N(2)-acetyl-L-ornithine zwitterion <-> L-ornithinium(1+) + acetate  (intracellular)
   Genes: AAur_1632 or MetaCyc_GI59_2955_MONOMER

49. Agmatine iminohydrolase, EC 3.5.3.12
   H2O + agmatinium(2+) <-> N-carbamoylputrescinium(1+) + NH4(+)  (intracellular)
   Genes: AAur_0974

50. Creatinine iminohydrolase, EC 3.5.4.1, 3.5.4.21
   H(+) + creatinine + H2O <-> NH4(+) + N-methylhydantoin  (intracellular)
   Genes: AAur_1110 or AAur_3889

51. L-glutamate:NAD+ oxidoreductase (deaminating), EC 1.4.1.2, 1.4.1.3, 1.4.1.4
   H2O + NAD(+) + L-glutamate <-> H(+) + NADH(2-) + NH4(+) + 2-oxoglutarate  (intracellular)
   Genes: AAur_3325 or AAur_1564 or AAur_1842 or AAur_1843

52. N4-Acetylaminobutanal:NAD+ oxidoreductase, EC 1.2.1.3
   2 H(+) + NADH(2-) + 4-acetamidobutanoate <-> 4-acetamidobutanal + H2O + NAD(+)  (intracellular)
   Genes: AAur_0581 or AAur_0746 or AAur_1075 or AAur_1380 or AAur_1925 or AAur_3064 or AAur_3070 or AAur_4011 or AAur_pTC20196 or AAur_pTC20215 or MetaCyc_GI59_4607_MONOMER or MetaCyc_GI59_4724_MONOMER or MetaCyc_GI59_4271_MONOMER or MetaCyc_GI59_650_MONOMER or MetaCyc_GI59_1075_MONOMER or MetaCyc_GI59_1380_MONOMER or MetaCyc_GI59_1925_MONOMER or MetaCyc_GI59_3063_MONOMER or MetaCyc_GI59_3245_MONOMER or MetaCyc_GI59_4701_MONOMER or MetaCyc_GI59_4720_MONOMER or MetaCyc_GI59_581_MONOMER or MetaCyc_GI59_746_MONOMER or MetaCyc_GI59_3069_MONOMER or MetaCyc_GI59_4010_MONOMER

53. N-succinyl-L-glutamate 5-semialdehyde:NAD+ oxidoreductase, EC 1.2.1.71
   2 H(+) + NADH(2-) + N-(3-carboxylatopropanoyl)-L-glutamate(3-) <-> N-succinyl-L-glutamic 5-semialdehyde(2-) + H2O + NAD(+)  (intracellular)
   Genes: MetaCyc_GI59_4607_MONOMER or MetaCyc_GI59_4271_MONOMER or MetaCyc_GI59_650_MONOMER or MetaCyc_GI59_1075_MONOMER or MetaCyc_GI59_1380_MONOMER or MetaCyc_GI59_1925_MONOMER or MetaCyc_GI59_3063_MONOMER or MetaCyc_GI59_3245_MONOMER

54. L-proline:(acceptor) oxidoreductase, EC 1.5.99.8
   H(+) + AH2 + (S)-1-pyrroline-5-carboxylate <-> L-proline + an oxidized electron acceptor  (intracellular)
   Genes: AAur_0671 or AAur_3330 or MetaCyc_GI59_671_MONOMER

55. R00135, EC 3.4.11.5
   H2O + a peptide <-> L-proline + a peptide  (intracellular)
   Genes: AAur_2073

56. ATP:N-acetyl-L-glutamate 5-phosphotransferase, EC 2.7.2.8
   ATP + N-acetyl-L-glutamate(2-) <-> N-acetyl-L-gamma-glutamyl phosphate(3-) + ADP  (intracellular)
   Genes: AAur_1633 or MetaCyc_GI59_1633_MONOMER

57. Creatinine amidohydrolase, EC 3.5.2.10
   creatinine + H2O <-> creatine zwitterion  (intracellular)
   Genes: AAur_pTC10048 or AAur_pTC20179 or MetaCyc_GI59_4256_MONOMER or MetaCyc_GI59_4684_MONOMER

Genes: AAur_0214, AAur_0215, AAur_0216, MetaCyc_GI59_214_MONOMER, MetaCyc_GI59_215_MONOMER, MetaCyc_GI59_216_MONOMER, AAur_pTC10213, MetaCyc_GI59_4421_MONOMER, AAur_1637, MetaCyc_GI59_1637_MONOMER, AAur_1638, MetaCyc_GI59_1638_MONOMER, AAur_3325, AAur_1564, AAur_1842, AAur_1843, MetaCyc_GI59_1842_MONOMER, MetaCyc_GI59_1843_MONOMER, MetaCyc_GI59_3324_MONOMER, AAur_1731, AAur_1744, AAur_pTC10069, AAur_pTC20213, AAur_0360, AAur_3079, MetaCyc_GI59_1731_MONOMER, MetaCyc_GI59_1744_MONOMER, MetaCyc_GI59_487_MONOMER, MetaCyc_GI59_2306_MONOMER, MetaCyc_GI59_360_MONOMER, MetaCyc_GI59_2265_MONOMER, MetaCyc_GI59_2266_MONOMER, MetaCyc_GI59_3078_MONOMER, AAur_0671, MetaCyc_GI59_671_MONOMER, AAur_3822, MetaCyc_GI59_3821_MONOMER, AAur_1635, MetaCyc_GI59_1635_MONOMER, AAur_0170, AAur_1632, MetaCyc_GI59_170_MONOMER, MetaCyc_GI59_3256_MONOMER, MetaCyc_GI59_1632_MONOMER, AAur_1633, MetaCyc_GI59_1633_MONOMER, AAur_1631, MetaCyc_GI59_1631_MONOMER, AAur_1634, MetaCyc_GI59_1634_MONOMER, AAur_3330, MetaCyc_GI59_3329_MONOMER, AAur_2073, AAur_4060, AAur_0853, AAur_3573, AAur_pTC20148, MetaCyc_GI59_4463_MONOMER, MetaCyc_GI59_854_MONOMER, MetaCyc_GI59_4653_MONOMER, MetaCyc_GI59_3572_MONOMER, AAur_1058, AAur_4009, MetaCyc_GI59_1058_MONOMER, MetaCyc_GI59_4008_MONOMER, AAur_0974, AAur_2364, MetaCyc_GI59_2364_MONOMER, AAur_2363, MetaCyc_GI59_2363_MONOMER, AAur_0650, AAur_0043, MetaCyc_GI59_43_MONOMER, AAur_0581, AAur_0746, AAur_1075, AAur_1380, AAur_1925, AAur_3064, AAur_3070, AAur_4011, AAur_pTC20196, AAur_pTC20215, MetaCyc_GI59_809_MONOMER, MetaCyc_GI59_4607_MONOMER, MetaCyc_GI59_4724_MONOMER, MetaCyc_GI59_4271_MONOMER, MetaCyc_GI59_650_MONOMER, MetaCyc_GI59_1075_MONOMER, MetaCyc_GI59_1380_MONOMER, MetaCyc_GI59_1925_MONOMER, MetaCyc_GI59_3063_MONOMER, MetaCyc_GI59_3245_MONOMER, MetaCyc_GI59_4701_MONOMER, MetaCyc_GI59_4720_MONOMER, MetaCyc_GI59_581_MONOMER, MetaCyc_GI59_746_MONOMER, MetaCyc_GI59_3069_MONOMER, MetaCyc_GI59_4010_MONOMER, AAur_0187, AAur_0186, MetaCyc_GI59_365_MONOMER, MetaCyc_GI59_3902_MONOMER, MetaCyc_GI59_3903_MONOMER, MetaCyc_GI59_186_MONOMER, AAur_pTC10048, AAur_pTC20179, MetaCyc_GI59_4256_MONOMER, MetaCyc_GI59_4684_MONOMER, AAur_1110, AAur_3889, MetaCyc_GI59_2955_MONOMER, MetaCyc_GI59_381_MONOMER, MetaCyc_GI59_3784_MONOMER, MetaCyc_GI59_4587_MONOMER, MetaCyc_GI59_4697_MONOMER, MetaCyc_GI59_579_MONOMER, MetaCyc_GI59_1378_MONOMER